One subsystem of KB18 (AGStecher/OMM12-Resource), a genome-scale metabolic model of Acutalibacter muris: 3 reactions and 2 genes.

reaction | equation | compartment | EC | gene rule | PMID
L-serine ammonia-lyase | L-Serine → Pyruvate + NH3 | cytosol | 4.3.1.17, 4.2.1.13 | QQR29287_1 | -
L-threonine ammonia-lyase (2-oxobutanoate-forming) | L-Threonine → NH3 + 2-Oxobutyrate | cytosol | 4.3.1.19, 4.2.1.16 | QQR29287_1 | -
ATP:branched-chain-fatty-acid 1-phosphotransferase | H+ + ATP + Isobutyrate ⇌ ADP + 2-Methylpropionyl phosphate | cytosol | 2.7.2.7, 2.7.2.1, 2.7.2.15, 2.7.2.14 | QQR28960_1 | -

Genes: QQR29287_1, QQR28960_1

Subsystem: L-threonine degradation I